De Novo Triacylglycerol Biosynthesis TG(10:0/i-18:0/i-18:0) (SMP0108898, PW109941)

Organism: Bos taurus
Category: Metabolic

Summary:
A triglyceride (TG, triacylglycerol, TAG, or triacylglyceride) is an ester derived from glycerol and three fatty acids. Triglycerides are the main constituents of body fat in humans and other animals, as well as vegetable fat. They are also present in the blood to enable the bidirectional transference of adipose fat and blood glucose from the liver, and are a major component of human skin oils (Wikipedia). De novo biosynthesis of triglycerides is also known as the phosphatidic acid pathway, and it is mainly associated with the liver and adipose tissue. All membrane-localized enzymes are coloured dark green in the image. First, dihydroxyacetone phosphate (or glycerone phosphate) from glycolysis is used by the cytosolic enzyme glycerol-3-phosphate dehydrogenase [NAD(+)] to synthesize sn-glycerol 3-phosphate. Second, the mitochondrial outer membrane enzyme glycerol-3-phosphate acyltransferase esterifies an acyl-group to the sn-1 position of sn-glycerol 3-phosphate to form 1-acyl-sn-glycerol 3-phosphate (lysophosphatidic acid or LPA). The next three steps are localized to the endoplasmic reticulum membrane. The enzyme 1-acyl-sn-glycerol-3-phosphate acyltransferase converts LPA into phosphatidic acid (1,2-diacyl-sn-glycerol 3-phosphate) by esterifying an acyl-group to the sn-2 position of the glycerol backbone. Next, magnesium-dependent phosphatidate phosphatase catalyzes the conversion of phosphatidic acid into diacylglycerol. Last, the enzyme diacylglycerol O-acyltransferase synthesizes triacylglycerol from diacylglycerol and a fatty acyl-CoA.

Steps:
1. NADH + Dihydroxyacetone phosphate + Hydrogen Ion => NAD + Glycerol 3-phosphate; catalysed by Glycerol-3-phosphate dehydrogenase [NAD(+)], cytoplasmic (GPD1)
2. Decanoyl-CoA + Glycerol 3-phosphate => Coenzyme A + LPA(10:0/0:0); catalysed by Dihydroxyacetone phosphate acyltransferase (GNPAT)
3. Transport: LPA(10:0/0:0) [Mitochondrial Outer Membrane] => LPA(10:0/0:0) [Endoplasmic Reticulum Membrane]
4. Isooctadecanoyl-CoA + LPA(10:0/0:0) => Coenzyme A + PA(10:0/i-18:0); catalysed by 1-acyl-sn-glycerol-3-phosphate acyltransferase alpha (AGPAT1)
5. Water + PA(10:0/i-18:0) => DG(10:0/i-18:0/0:0) + Phosphate; catalysed by Lipin 1 (LPIN1)
6. DG(10:0/i-18:0/0:0) + Isooctadecanoyl-CoA => Coenzyme A + TG(10:0/i-18:0/i-18:0); catalysed by Diacylglycerol O-acyltransferase 1 (DGAT1)

Linked pathways:
Glycolysis via Dihydroxyacetone phosphate

Proteins:
Glycerol-3-phosphate dehydrogenase [NAD(+)], cytoplasmic (GPD1, Q5EA88); Dihydroxyacetone phosphate acyltransferase (GNPAT, A4IF87); Lipin 1 (LPIN1, E1BPE8); Diacylglycerol O-acyltransferase 1 (DGAT1, Q8MK44); 1-acyl-sn-glycerol-3-phosphate acyltransferase alpha (AGPAT1, Q95JH2)

Metabolites:
Coenzyme A; DG(10:0/i-18:0/0:0); Decanoyl-CoA; Dihydroxyacetone phosphate; Glycerol 3-phosphate; Hydrogen Ion; Isooctadecanoyl-CoA; LPA(10:0/0:0); NAD; NADH; PA(10:0/i-18:0); Phosphate; TG(10:0/i-18:0/i-18:0); Water